Methanosarcina_barkeri_str._fusaro_SEED_model (yw595/SEED): Glyoxylate and dicarboxylate metabolism
Organism: Methanosarcina barkeri str. Fusaro
4 reactions and 3 genes.
The model file names no subsystems; reactions are grouped by the subsystem or pathway that their identifiers have in BiGG, VMH, KEGG or MetaCyc, so a group may be only a fragment of its pathway.

- 2 H2O2 -> 2 H2O + O2 in the cytosol. hydrogen-peroxide:hydrogen-peroxide oxidoreductase (EC 1.11.1.21, 1.11.1.6), encoded by MBd5031.
- H+ + Oxalate -> CO2 + Formate in the cytosol. Oxalate carboxy-lyase (EC 4.1.1.2), encoded by unknown gene.
- NAD + Formate -> NADH + CO2 in the cytosol. Formate:NAD+ oxidoreductase (EC 1.2.1.2), encoded by MBd3640andMBd3641.
- H2O + 2-Phosphoglycolate -> Phosphate + H+ + Glycolate in the cytosol. 2-Phosphoglycolate phosphohydrolase (EC 3.1.3.18), encoded by MBd0764orMBd0456.